Path2Models BMID000000140467: Phenylalanine, tyrosine and tryptophan biosynthesis
Organism: Marinomonas mediterranea (strain ATCC 700492 / JCM 21426 / NBRC 103028 / MMB-1)
28 reactions and 55 genes.
The model assigns no subsystems; reactions are grouped by the KEGG pathway of their KEGG reaction, so a group may be only a fragment of its pathway. Arrows are two-way because the pipeline did not curate directions.

1. L-serine hydro-lyase [adding 1-C-(indol-3-yl)glycerol 3-phosphate; L-tryptophan and glyceraldehyde-3-phosphate-forming], EC 4.2.1.20
   H2O + D-glyceraldehyde 3-phosphate + L-tryptophan zwitterion ⇌ L-serine + (1S,2R)-1-C-(indol-3-yl)glycerol 3-phosphate(2-)  (intracellular)
   Genes: Marme_2073 or Marme_2074 or Marme_2885 or Marme_2886 or MetaCyc_GCPW_2126_MONOMER or MetaCyc_GCPW_2127_MONOMER or MetaCyc_GCPW_2960_MONOMER or MetaCyc_GCPW_2961_MONOMER

2. (1S,2R)-1-C-(indol-3-yl)glycerol 3-phosphate D-glyceraldehyde-3-phosphate-lyase, EC 4.1.2.8, 4.2.1.20
   indole + D-glyceraldehyde 3-phosphate ⇌ (1S,2R)-1-C-(indol-3-yl)glycerol 3-phosphate(2-)  (intracellular)
   Genes: Marme_2074 or Marme_2886 or MetaCyc_GCPW_2126_MONOMER or MetaCyc_GCPW_2127_MONOMER or MetaCyc_GCPW_2960_MONOMER or MetaCyc_GCPW_2961_MONOMER

3. 1-(2-Carboxyphenylamino)-1-deoxy-D-ribulose-5-phosphate carboxy-lyase(cyclizing), EC 4.1.1.48
   H(+) + 1-(2-carboxylatophenylamino)-1-deoxy-D-ribulose 5-phosphate(3-) ⇌ CO(2) + H2O + (1S,2R)-1-C-(indol-3-yl)glycerol 3-phosphate(2-)  (intracellular)
   Genes: Marme_1029 or MetaCyc_GCPW_1059_MONOMER

4. prephenate hydro-lyase (decarboxylating; phenylpyruvate-forming), EC 1.3.1.12, 4.2.1.51, 4.2.1.91
   H(+) + prephenate ⇌ CO(2) + H2O + keto-phenylpyruvate  (intracellular)
   Genes: Marme_1465 or Marme_3115 or MetaCyc_GCPW_3197_MONOMER

5. L-arogenate hydro-lyase (decarboxylating; L-phenylalanine-forming), EC 4.2.1.51, 4.2.1.91
   H(+) + L-arogenate(1-) ⇌ CO(2) + H2O + L-phenylalanine  (intracellular)
   Genes: Marme_1465 or Marme_3115

6. L-Phenylalanine:2-oxoglutarate aminotransferase, EC 2.6.1.1, 2.6.1.24, 2.6.1.42, 2.6.1.5, 2.6.1.57, 2.6.1.58, 2.6.1.60, 2.6.1.7, 2.6.1.9
   2-oxoglutarate + L-phenylalanine ⇌ keto-phenylpyruvate + L-glutamate  (intracellular)
   Genes: Marme_1000 or MetaCyc_GCPW_1487_MONOMER or MetaCyc_GCPW_3219_MONOMER or MetaCyc_GCPW_1172_MONOMER or MetaCyc_GCPW_2356_MONOMER or MetaCyc_GCPW_3418_MONOMER or MetaCyc_GCPW_3695_MONOMER or MetaCyc_GCPW_4284_MONOMER

7. L-tyrosine:2-oxoglutarate aminotransferase, EC 2.6.1.1, 2.6.1.5, 2.6.1.57, 2.6.1.9
   2-oxoglutarate + L-tyrosine zwitterion ⇌ 3-(4-hydroxyphenyl)pyruvate + L-glutamate  (intracellular)
   Genes: Marme_1000 or MetaCyc_GCPW_4284_MONOMER

8. L-Tyrosine:oxygen oxidoreductase (deaminating), EC 1.4.3.2
   H(+) + H2O + dioxygen + L-tyrosine zwitterion ⇌ H(+) + NH4(+) + 3-(4-hydroxyphenyl)pyruvate + hydrogen peroxide  (intracellular)
   Genes: Marme_1000

9. L-tyrosine:pyruvate aminotransferase, EC 2.6.1.58
   pyruvate + L-tyrosine zwitterion ⇌ 3-(4-hydroxyphenyl)pyruvate + L-alanine zwitterion  (intracellular)
   Genes: Marme_1000

10. L-phenylalanine:pyruvate aminotransferase, EC 2.6.1.58
   pyruvate + L-phenylalanine ⇌ keto-phenylpyruvate + L-alanine zwitterion  (intracellular)
   Genes: Marme_1000

11. L-phenylalanine:NAD+ oxidoreductase (deaminating), EC 1.4.1.20, 1.4.1.9
   H2O + NAD(+) + L-phenylalanine ⇌ H(+) + NADH(2-) + NH4(+) + keto-phenylpyruvate  (intracellular)
   Genes: Marme_1000

12. shikimate:NAD+ 3-oxidoreductase, EC 1.1.1.-, 1.1.1.25, 1.1.1.282
   H(+) + NADH(2-) + 3-Dehydroshikimate ⇌ shikimate + NAD(+)  (intracellular)
   Genes: Marme_0070 or Marme_1424

13. ATP:shikimate 3-phosphotransferase, EC 2.7.1.71
   H(+) + 3-phosphoshikimate + ADP ⇌ ATP + shikimate  (intracellular)
   Genes: Marme_3719 or MetaCyc_GCPW_3813_MONOMER

14. Shikimate:NADP+ 3-oxidoreductase, EC 1.1.1.25, 1.1.1.282
   H(+) + NADPH + 3-Dehydroshikimate ⇌ NADP(+) + shikimate  (intracellular)
   Genes: Marme_0070 or Marme_1424 or MetaCyc_GCPW_70_MONOMER

15. Shikimate:pyrroloquinoline-quinone 3-oxidoreductase, EC 1.1.5.8, 1.1.99.25
   3-Dehydroshikimate + pyrroloquinoline quinol(3-) ⇌ pyrroloquinoline quinone + shikimate  (intracellular)
   Genes: Marme_0070 or Marme_1424

16. chorismate pyruvate-lyase (amino-accepting; anthranilate-forming), EC 4.1.3.27
   H(+) + anthranilate + H2O + pyruvate ⇌ NH4(+) + chorismate(2-)  (intracellular)
   Genes: Marme_1027 or Marme_3564 or Marme_3565

17. 5-O-(1-Carboxyvinyl)-3-phosphoshikimate phosphate-lyase (chorismate-forming), EC 4.2.3.5
   chorismate(2-) + phosphate ⇌ 5-O-(1-carboxylatovinyl)-3-phosphonatoshikimate  (intracellular)
   Genes: Marme_2239 or MetaCyc_GCPW_2293_MONOMER

18. Phosphoenolpyruvate:3-phosphoshikimate 5-O-(1-carboxyvinyl)-transferase, EC 2.5.1.19
   3-phosphoshikimate + phosphoenolpyruvate ⇌ 5-O-(1-carboxylatovinyl)-3-phosphonatoshikimate + phosphate  (intracellular)
   Genes: Marme_1466 or Marme_1908 or MetaCyc_GCPW_1498_MONOMER or MetaCyc_GCPW_1959_MONOMER

19. Chorismate pyruvate-lyase (amino-accepting), EC 4.1.3.27
   H(+) + anthranilate + pyruvate + L-glutamate ⇌ chorismate(2-) + L-glutamine zwitterion  (intracellular)
   Genes: Marme_1027 or Marme_3564 or Marme_3565 or MetaCyc_GCPW_4243_MONOMER or MetaCyc_GCPW_1057_MONOMER or MetaCyc_GCPW_3651_MONOMER or MetaCyc_GCPW_3652_MONOMER

20. Chorismate pyruvatemutase, EC 5.4.99.5
   chorismate(2-) ⇌ prephenate  (intracellular)
   Genes: Marme_1465 or Marme_2624 or MetaCyc_GCPW_1497_MONOMER or MetaCyc_GCPW_2690_MONOMER

21. L-Phenylalanine:oxygen oxidoreductase (deaminating), EC 1.4.3.2
   H2O + dioxygen + L-phenylalanine ⇌ NH4(+) + keto-phenylpyruvate + hydrogen peroxide  (intracellular)
   Genes: Marme_1000

22. L-serine hydro-lyase (adding indole; L-tryptophan-forming), EC 4.2.1.122, 4.2.1.20
   H2O + L-tryptophan zwitterion ⇌ indole + L-serine  (intracellular)
   Genes: Marme_2073 or Marme_2885 or Marme_2074 or Marme_2886 or MetaCyc_GCPW_2126_MONOMER or MetaCyc_GCPW_2127_MONOMER or MetaCyc_GCPW_2960_MONOMER or MetaCyc_GCPW_2961_MONOMER

23. Phosphoenolpyruvate:D-erythrose-4-phosphate C-(1-carboxyvinyl)transferase (phosphate hydrolysing, 2-carboxy-2-oxoethyl-forming), EC 2.5.1.54, 4.1.2.15
   H2O + D-erythrose 4-phosphate(2-) + phosphoenolpyruvate ⇌ 7-phospho-2-dehydro-3-deoxy-D-arabino-heptonate + phosphate  (intracellular)
   Genes: Marme_2313 or Marme_2507 or MetaCyc_GCPW_2372_MONOMER or MetaCyc_GCPW_2570_MONOMER

24. 2-Dehydro-3-deoxy-D-arabino-heptonate 7-phosphate phosphate-lyase (cyclyzing), EC 4.2.3.4, 4.6.1.3
   (-)-3-dehydroquinate + phosphate ⇌ 7-phospho-2-dehydro-3-deoxy-D-arabino-heptonate  (intracellular)
   Genes: Marme_3718 or MetaCyc_GCPW_3812_MONOMER

25. N-(5-Phospho-D-ribosyl)anthranilate:pyrophosphate phosphoribosyl-transferase, EC 2.4.2.18
   anthranilate + 5-phosphoribosyl diphosphate ⇌ diphosphate(3-) + N-(5-phosphonato-beta-D-ribosyl)anthranilate  (intracellular)
   Genes: Marme_1028 or MetaCyc_GCPW_1058_MONOMER

26. N-(5-Phospho-beta-D-ribosyl)anthranilate ketol-isomerase, EC 5.3.1.24
   N-(5-phosphonato-beta-D-ribosyl)anthranilate ⇌ 1-(2-carboxylatophenylamino)-1-deoxy-D-ribulose 5-phosphate(3-)  (intracellular)
   Genes: Marme_2072 or MetaCyc_GCPW_2125_MONOMER

27. 3-Dehydroquinate hydro-lyase, EC 4.2.1.10
   H2O + 3-Dehydroshikimate ⇌ (-)-3-dehydroquinate  (intracellular)
   Genes: Marme_0842 or MetaCyc_GCPW_867_MONOMER

28. 3-dehydroshikimate hydro-lyase, EC 4.2.1.118
   3-Dehydroshikimate ⇌ H2O + 3,4-dihydroxybenzoate  (intracellular)
   Genes: MetaCyc_GCPW_1458_MONOMER